P3_G12 (Mvgnu/glyclact): Amino acids and related molecules
Organism: an organism or community that the file does not name
15 reactions and 7 genes.
The model file names no subsystems; reactions are grouped by the subsystem or pathway that their identifiers have in BiGG, VMH, KEGG or MetaCyc, so a group may be only a fragment of its pathway.

- Acetyl-CoA + H2O + 2,3,4,5-Tetrahydrodipicolinate <-> N Acetyl L 2 amino 6 oxopimelate + CoA in the cytosol. Tetrahydrodipicolinate acetyltransferase (EC 2.3.1.-, 2.3.1.89), no gene assigned.
- N Acetyl L 2 amino 6 oxopimelate + L-Glutamate -> N6 Acetyl LL 2 6 diaminopimelate + 2-Oxoglutarate in the cytosol. Acetyl L L diaminopimelate aminotransferase, encoded by LHLLFIHP_03147.
- N6 Acetyl LL 2 6 diaminopimelate + H2O <-> LL-2,6-Diaminoheptanedioate + Acetate in the cytosol. N6 acetyl LL 2 6 diaminoheptanedioate amidohydrolase, no gene assigned.
- L-Arginine + H2O -> L Ornithine + Urea in the cytosol. Arginase (EC 3.5.3.1), no gene assigned.
- Reduced glutathione + H2O <-> Cys Gly + L-Glutamate in the extracellular space. Gamma glutamyltransferase (EC 3.4.19.13), encoded by LHLLFIHP_03204.
- H2O + S 3 Hydroxyisobutyryl CoA C25H38N7O18P3S -> 3-Hydroxy-2-methylpropanoate + CoA + 2 H+ in the cytosol. 3 hydroxyisobutyryl CoA hydrolase (EC 3.1.2.4), no gene assigned.
- 3-Hydroxy-2-methylpropanoate + NAD+ -> 2-Methyl-3-oxopropanoate + H+ + NADH in the cytosol. 3 hydroxyisobutyrate dehydrogenase, encoded by LHLLFIHP_00045.
- 4-Imidazolone-5-propanoate + H2O -> N-Formimidoyl-L-glutamate in the cytosol. Imidazolonepropionase (EC 3.5.2.7), encoded by LHLLFIHP_03108.
- N-Formimidoyl-L-glutamate + H2O -> Formamide + L-Glutamate in the cytosol. Formimidoylglutamase (EC 3.5.3.8), no gene assigned.
- L methionine R oxide + Reduced thioredoxin -> H2O + L-Methionine + Oxidized thioredoxin in the cytosol. L methionine R oxide reductase  trdrd, no gene assigned.
- Hydrogen peroxide + L-Methionine -> H2O + L Methionine S oxide in the cytosol. L methionine S oxide reductase  H2O2, encoded by LHLLFIHP_02034.
- L Methionine S oxide + Reduced thioredoxin -> H2O + L-Methionine + Oxidized thioredoxin in the cytosol. L methionine S oxide reductase  trdrd (EC 1.8.4.13, 1.8.4.14), encoded by LHLLFIHP_02034.
- H2O + 1-(5-Phosphoribosyl)-AMP -> 1-(5-Phosphoribosyl)-5-[(5-phosphoribosylamino)methylideneamino]imidazole-4-carboxamide in the cytosol. Phosphoribosyl AMP cyclohydrolase (EC 3.5.4.19), encoded by LHLLFIHP_01593.
- L-Cysteine + H2O -> Hydrogen sulfide + Ammonium + Pyruvate in the cytosol. Tryptophanase  L cysteine (EC 4.4.1.1, 4.4.1.28, 4.4.1.8), encoded by LHLLFIHP_00530.
- 2-keto-4-methylthiobutyrate + L-Aspartate -> L-Methionine + Oxaloacetate in the cytosol. 2 keto 4 methylthiobutyrate transamination, no gene assigned.

Genes: LHLLFIHP_03147, LHLLFIHP_03204, LHLLFIHP_00045, LHLLFIHP_03108, LHLLFIHP_02034, LHLLFIHP_01593, LHLLFIHP_00530